One subsystem of GCF_001424045 (apachecolab/GEM-Generation-Pipeline), a genome-scale metabolic model of an organism or community that the file does not name: 7 reactions and 8 genes.
The model file names no subsystems; reactions are grouped by the subsystem or pathway that their identifiers have in BiGG, VMH, KEGG or MetaCyc, so a group may be only a fragment of its pathway.

1. Isocitrate lyase, EC 4.1.3.1
   Isocitrate → Glyoxylate + Succinate  (cytosol)
   Genes: WP_062595052.1 or WP_062597201.1

2. Malate synthase, EC 2.3.3.9
   Acetyl-CoA + Glyoxylate + H2O → CoA + H+ + L-Malate  (cytosol)
   Genes: WP_062593474.1

3. Malic enzyme (NAD), EC 1.1.1.38, 1.1.1.39
   L-Malate + NAD+ → CO2 + NADH + Pyruvate  (cytosol)
   Genes: WP_062592898.1

4. Malic enzyme (NADP), EC 1.1.1.40
   L-Malate + NADP+ → CO2 + NADPH + Pyruvate  (cytosol)
   Genes: WP_062592898.1 or WP_062595267.1

5. Inorganic diphosphatase, EC 3.6.1.1
   H2O + Diphosphate → H+ + 2 Phosphate  (cytosol)
   Genes: WP_062594888.1 or WP_062596303.1

6. Inorganic triphosphatase, EC 3.6.1.25
   H2O + Inorganic triphosphate → H+ + Phosphate + Diphosphate  (cytosol)
   Genes: WP_062594888.1

7. Phosphoenolpyruvate carboxykinase, EC 4.1.1.49
   ATP + Oxaloacetate → ADP + CO2 + Phosphoenolpyruvate  (cytosol)
   Genes: WP_062593510.1

Genes: WP_062595052.1, WP_062597201.1, WP_062593474.1, WP_062592898.1, WP_062595267.1, WP_062594888.1, WP_062596303.1, WP_062593510.1

Subsystem: Anaplerotic Reactions